Pathway: Exopolysaccharide biosynthesis - Neisseria meningitidis MC58 (serogroup B)
KEGG pathway nme00543
Organism: Neisseria meningitidis MC58 (serogroup B) (Prokaryotes > Bacteria > Betaproteobacteria > Neisseria)
Derived from the reference map by orthology, which does not show that the pathway is active here.
Class: Metabolism > Glycan biosynthesis and metabolism

Extracellular polysaccharides or exopolysaccharides (EPS) are diverse macromolecules synthesized by microorganisms and secreted into the surrounding environment. Major parts of biofilms for bacterial communities are formed by exopolysaccharides, such as colonic acid, alginate, Psl polysaccharide, poly-N-acetyl-glucosamine and vibrio polysaccharide. Other examples of EPSs include amylovoran and stewartan in plant-pathogenic bacteria, as well as industrially used xanthan.

Genes
cysE (NMB0560): serine acetyltransferase [K00640; EC 2.3.1.30]
